One subsystem of iHsaEC21_CLEAN_with_HMPV_VBOF (MSBIDynamics/HMPV-Host-VBOF), a genome-scale metabolic model of an organism or community that the file does not name: 10 reactions and 23 genes.
The model file names no subsystems; reactions are grouped by the subsystem or pathway that their identifiers have in BiGG, VMH, KEGG or MetaCyc, so a group may be only a fragment of its pathway.

reaction | equation | compartment | EC | gene rule | PMID
N-acetyl-glucosamine lysosomal efflux | N-Acetyl-D-glucosamine [compartment l] => N-acetyl-D-glucosamine [CCO-CYTOSOL] | several | - | - | -
N-acetylneuraminate transport into lysososme | H+ [CCO-CYTOSOL] + N-acetyl-beta-neuraminate [CCO-CYTOSOL] <=> N-Acetylneuraminate [compartment l] + H+ [compartment l] | several | - | SLC17A5 | -
V-type ATPase, H+ transporting, lysosomal | ATP [CCO-CYTOSOL] + 3 H+ [CCO-CYTOSOL] + H2O [CCO-CYTOSOL] => ADP [CCO-CYTOSOL] + 4 H+ [compartment l] + Phosphate [CCO-CYTOSOL] | several | 3.6.3.14 | ((ATP6V0C and ATP6V0B and ATP6V0D1 and ATP6V0A1 and ATP6V0E1) or (ATP6V0D1 and ATP6V0B and ATP6V0E1 and ATP6V0A2 and ATP6V0C) or (ATP6V0C and ATP6V0B and ATP6V0D1 and TCIRG1 and ATP6V0E1) or (TCIRG1 and ATP6V0E1 and ATP6V0B and ATP6V0D2 and ATP6V0C) or (ATP6V0D2 and ATP6V0C and ATP6V0E1 and ATP6V0A2 and ATP6V0B) or (ATP6V0A4 and ATP6V0C and ATP6V0D2 and ATP6V0B and ATP6V0E1) or (ATP6V0E1 and ATP6V0D1 and ATP6V0B and ATP6V0A4 and ATP6V0C) or (ATP6V0A4 and ATP6V0C and ATP6V0E1 and ATP6V0D1 and ATP6V0B) or (ATP6V0A4 and ATP6V0E1 and ATP6V0D1 and ATP6V0B and ATP6V0C) or (ATP6V0B and ATP6V0E1 and ATP6V0D2 and ATP6V0C and ATP6V0A4) or (ATP6V0C and ATP6V0D2 and ATP6V0B and ATP6V0A4 and ATP6V0E1) or (ATP6V0B and ATP6V0A1 and ATP6V0E1 and ATP6V0C and ATP6V0D2) or (ATP6V0C and TCIRG1 and ATP6V0E1 and ATP6V0B and ATP6V0D1) or (ATP6V0B and ATP6V0E1 and ATP6V0C and TCIRG1 and ATP6V0D2)) and ((ATP6V1H and ATP6V1E2 and ATP6V1A and ATP6V1F and ATP6V1B2 and ATP6V1G3 and ATP6V1C1 and ATP6V1D) or (ATP6V1H and ATP6V1A and ATP6V1B2 and ATP6V1F and ATP6V1E1 and ATP6V1G2 and ATP6V1C1 and ATP6V1D) or (ATP6V1C1 and ATP6V1E1 and ATP6V1F and ATP6V1D and ATP6V1B1 and ATP6V1H and ATP6V1A and ATP6V1G1) or (ATP6V1C1 and ATP6V1F and ATP6V1B2 and ATP6V1D and ATP6V1G3 and ATP6V1A and ATP6V1E2 and ATP6V1H) or (ATP6V1G1 and ATP6V1C2 and ATP6V1H and ATP6V1A and ATP6V1B1 and ATP6V1D and ATP6V1F and ATP6V1E1) or (ATP6V1G1 and ATP6V1H and ATP6V1A and ATP6V1B1 and ATP6V1D and ATP6V1C1 and ATP6V1F and ATP6V1E1) or (ATP6V1H and ATP6V1A and ATP6V1E1 and ATP6V1G2 and ATP6V1B2 and ATP6V1F and ATP6V1C1 and ATP6V1D) or (ATP6V1C1 and ATP6V1D and ATP6V1E1 and ATP6V1B2 and ATP6V1F and ATP6V1G1 and ATP6V1A and ATP6V1H) or (ATP6V1A and ATP6V1H and ATP6V1E1 and ATP6V1G2 and ATP6V1F and ATP6V1B2 and ATP6V1C1 and ATP6V1D) or (ATP6V1A and ATP6V1H and ATP6V1G3 and ATP6V1E2 and ATP6V1F and ATP6V1D and ATP6V1C1 and ATP6V1B1) or (ATP6V1D and ATP6V1G2 and ATP6V1E1 and ATP6V1B2 and ATP6V1F and ATP6V1A and ATP6V1C2 and ATP6V1H) or (ATP6V1F and ATP6V1E1 and ATP6V1G2 and ATP6V1B1 and ATP6V1D and ATP6V1C1 and ATP6V1H and ATP6V1A) or (ATP6V1E2 and ATP6V1H and ATP6V1C2 and ATP6V1A and ATP6V1D and ATP6V1B2 and ATP6V1F and ATP6V1G2) or (ATP6V1G3 and ATP6V1A and ATP6V1H and ATP6V1D and ATP6V1F and ATP6V1B2 and ATP6V1C1 and ATP6V1E1) or (ATP6V1A and ATP6V1H and ATP6V1C2 and ATP6V1E2 and ATP6V1G3 and ATP6V1B2 and ATP6V1F and ATP6V1D) or (ATP6V1G1 and ATP6V1A and ATP6V1H and ATP6V1C2 and ATP6V1D and ATP6V1B1 and ATP6V1E1 and ATP6V1F) or (ATP6V1B1 and ATP6V1D and ATP6V1C1 and ATP6V1F and ATP6V1G2 and ATP6V1H and ATP6V1E2 and ATP6V1A) or (ATP6V1D and ATP6V1E1 and ATP6V1C1 and ATP6V1B2 and ATP6V1G3 and ATP6V1F and ATP6V1H and ATP6V1A) or (ATP6V1E2 and ATP6V1G3 and ATP6V1A and ATP6V1H and ATP6V1F and ATP6V1B2 and ATP6V1D and ATP6V1C1) or (ATP6V1D and ATP6V1G3 and ATP6V1B2 and ATP6V1F and ATP6V1C1 and ATP6V1E2 and ATP6V1A and ATP6V1H) or (ATP6V1E2 and ATP6V1H and ATP6V1A and ATP6V1B2 and ATP6V1F and ATP6V1G2 and ATP6V1C1 and ATP6V1D) or (ATP6V1C2 and ATP6V1G3 and ATP6V1A and ATP6V1H and ATP6V1D and ATP6V1F and ATP6V1B2 and ATP6V1E1) or (ATP6V1B2 and ATP6V1F and ATP6V1D and ATP6V1E2 and ATP6V1C2 and ATP6V1A and ATP6V1H and ATP6V1G3) or (ATP6V1F and ATP6V1G2 and ATP6V1B1 and ATP6V1D and ATP6V1E2 and ATP6V1C2 and ATP6V1H and ATP6V1A) or (ATP6V1B1 and ATP6V1D and ATP6V1F and ATP6V1C1 and ATP6V1H and ATP6V1G2 and ATP6V1E2 and ATP6V1A) or (ATP6V1B1 and ATP6V1C1 and ATP6V1D and ATP6V1G3 and ATP6V1F and ATP6V1E1 and ATP6V1A and ATP6V1H) or (ATP6V1D and ATP6V1B2 and ATP6V1F and ATP6V1E1 and ATP6V1G2 and ATP6V1C2 and ATP6V1H and ATP6V1A) or (ATP6V1E1 and ATP6V1C1 and ATP6V1B2 and ATP6V1F and ATP6V1D and ATP6V1A and ATP6V1H and ATP6V1G1) or (ATP6V1A and ATP6V1H and ATP6V1E2 and ATP6V1G1 and ATP6V1F and ATP6V1C1 and ATP6V1D and ATP6V1B1) or (ATP6V1A and ATP6V1C2 and ATP6V1H and ATP6V1D and ATP6V1E1 and ATP6V1G3 and ATP6V1B2 and ATP6V1F) or (ATP6V1E2 and ATP6V1H and ATP6V1A and ATP6V1F and ATP6V1B2 and ATP6V1G3 and ATP6V1C1 and ATP6V1D) or (ATP6V1D and ATP6V1C1 and ATP6V1B2 and ATP6V1F and ATP6V1E1 and ATP6V1G2 and ATP6V1A and ATP6V1H) or (ATP6V1A and ATP6V1H and ATP6V1E2 and ATP6V1G2 and ATP6V1F and ATP6V1C1 and ATP6V1D and ATP6V1B1) or (ATP6V1C2 and ATP6V1H and ATP6V1A and ATP6V1F and ATP6V1E1 and ATP6V1G2 and ATP6V1B1 and ATP6V1D) or (ATP6V1A and ATP6V1H and ATP6V1E2 and ATP6V1C1 and ATP6V1F and ATP6V1G3 and ATP6V1D and ATP6V1B1) or (ATP6V1A and ATP6V1H and ATP6V1C2 and ATP6V1G2 and ATP6V1E1 and ATP6V1F and ATP6V1D and ATP6V1B1) or (ATP6V1A and ATP6V1H and ATP6V1G2 and ATP6V1E2 and ATP6V1F and ATP6V1D and ATP6V1C1 and ATP6V1B1) or (ATP6V1C1 and ATP6V1B2 and ATP6V1F and ATP6V1D and ATP6V1H and ATP6V1A and ATP6V1G2 and ATP6V1E2) or (ATP6V1A and ATP6V1H and ATP6V1C2 and ATP6V1G2 and ATP6V1E1 and ATP6V1F and ATP6V1B2 and ATP6V1D) or (ATP6V1C2 and ATP6V1H and ATP6V1E2 and ATP6V1A and ATP6V1G3 and ATP6V1B1 and ATP6V1D and ATP6V1F) or (ATP6V1A and ATP6V1E2 and ATP6V1H and ATP6V1F and ATP6V1G3 and ATP6V1C1 and ATP6V1D and ATP6V1B1) or (ATP6V1A and ATP6V1G3 and ATP6V1C2 and ATP6V1E2 and ATP6V1H and ATP6V1D and ATP6V1B1 and ATP6V1F) or (ATP6V1G2 and ATP6V1F and ATP6V1B2 and ATP6V1D and ATP6V1A and ATP6V1H and ATP6V1C2 and ATP6V1E2) or (ATP6V1D and ATP6V1C1 and ATP6V1B2 and ATP6V1F and ATP6V1G2 and ATP6V1E2 and ATP6V1H and ATP6V1A) or (ATP6V1C1 and ATP6V1F and ATP6V1B2 and ATP6V1D and ATP6V1A and ATP6V1G2 and ATP6V1H and ATP6V1E2) or (ATP6V1A and ATP6V1C2 and ATP6V1E2 and ATP6V1H and ATP6V1D and ATP6V1G3 and ATP6V1B2 and ATP6V1F) or (ATP6V1E2 and ATP6V1H and ATP6V1A and ATP6V1G1 and ATP6V1B2 and ATP6V1F and ATP6V1D and ATP6V1C1) or (ATP6V1E1 and ATP6V1F and ATP6V1B2 and ATP6V1G3 and ATP6V1D and ATP6V1A and ATP6V1H and ATP6V1C2) or (ATP6V1E1 and ATP6V1C1 and ATP6V1F and ATP6V1D and ATP6V1B1 and ATP6V1H and ATP6V1A and ATP6V1G2) or (ATP6V1G3 and ATP6V1A and ATP6V1H and ATP6V1E1 and ATP6V1F and ATP6V1C1 and ATP6V1D and ATP6V1B1) or (ATP6V1A and ATP6V1H and ATP6V1G1 and ATP6V1C1 and ATP6V1E1 and ATP6V1F and ATP6V1B2 and ATP6V1D) or (ATP6V1D and ATP6V1C1 and ATP6V1B2 and ATP6V1F and ATP6V1G2 and ATP6V1E2 and ATP6V1H and ATP6V1A) or (ATP6V1E1 and ATP6V1C1 and ATP6V1B2 and ATP6V1F and ATP6V1D and ATP6V1A and ATP6V1G2 and ATP6V1H) or (ATP6V1E1 and ATP6V1F and ATP6V1B2 and ATP6V1C1 and ATP6V1D and ATP6V1A and ATP6V1H and ATP6V1G1) or (ATP6V1F and ATP6V1B2 and ATP6V1G3 and ATP6V1E1 and ATP6V1D and ATP6V1C1 and ATP6V1H and ATP6V1A) or (ATP6V1A and ATP6V1H and ATP6V1D and ATP6V1C1 and ATP6V1E1 and ATP6V1G3 and ATP6V1B2 and ATP6V1F) or (ATP6V1A and ATP6V1H and ATP6V1B1 and ATP6V1D and ATP6V1F and ATP6V1G2 and ATP6V1E1 and ATP6V1C1) or (ATP6V1A and ATP6V1C2 and ATP6V1H and ATP6V1D and ATP6V1E1 and ATP6V1B2 and ATP6V1G3 and ATP6V1F) or (ATP6V1F and ATP6V1C1 and ATP6V1B1 and ATP6V1D and ATP6V1H and ATP6V1E2 and ATP6V1A and ATP6V1G1) or (ATP6V1C1 and ATP6V1G2 and ATP6V1F and ATP6V1B2 and ATP6V1D and ATP6V1H and ATP6V1A and ATP6V1E2) or (ATP6V1D and ATP6V1C1 and ATP6V1B2 and ATP6V1F and ATP6V1G1 and ATP6V1A and ATP6V1H and ATP6V1E2) or (ATP6V1E2 and ATP6V1G3 and ATP6V1H and ATP6V1A and ATP6V1F and ATP6V1C1 and ATP6V1B1 and ATP6V1D) or (ATP6V1G2 and ATP6V1E2 and ATP6V1C2 and ATP6V1H and ATP6V1A and ATP6V1B1 and ATP6V1D and ATP6V1F) or (ATP6V1F and ATP6V1G2 and ATP6V1E1 and ATP6V1C1 and ATP6V1B1 and ATP6V1D and ATP6V1H and ATP6V1A) or (ATP6V1G3 and ATP6V1A and ATP6V1H and ATP6V1E1 and ATP6V1F and ATP6V1C1 and ATP6V1D and ATP6V1B1) or (ATP6V1C1 and ATP6V1D and ATP6V1B2 and ATP6V1F and ATP6V1E2 and ATP6V1G2 and ATP6V1H and ATP6V1A) or (ATP6V1D and ATP6V1C1 and ATP6V1F and ATP6V1B2 and ATP6V1H and ATP6V1E2 and ATP6V1G3 and ATP6V1A) or (ATP6V1F and ATP6V1B2 and ATP6V1C1 and ATP6V1E1 and ATP6V1D and ATP6V1G2 and ATP6V1H and ATP6V1A) or (ATP6V1F and ATP6V1C1 and ATP6V1D and ATP6V1B1 and ATP6V1A and ATP6V1G3 and ATP6V1H and ATP6V1E2) or (ATP6V1H and ATP6V1C2 and ATP6V1A and ATP6V1B1 and ATP6V1D and ATP6V1F and ATP6V1G3 and ATP6V1E1) or (ATP6V1B2 and ATP6V1F and ATP6V1E1 and ATP6V1D and ATP6V1C2 and ATP6V1H and ATP6V1A and ATP6V1G1) or (ATP6V1D and ATP6V1F and ATP6V1B2 and ATP6V1E1 and ATP6V1G1 and ATP6V1H and ATP6V1C2 and ATP6V1A) or (ATP6V1D and ATP6V1B1 and ATP6V1C1 and ATP6V1E1 and ATP6V1F and ATP6V1G3 and ATP6V1H and ATP6V1A) or (ATP6V1D and ATP6V1C1 and ATP6V1B1 and ATP6V1G3 and ATP6V1F and ATP6V1A and ATP6V1H and ATP6V1E2) or (ATP6V1A and ATP6V1C2 and ATP6V1H and ATP6V1G1 and ATP6V1E1 and ATP6V1F and ATP6V1B2 and ATP6V1D) or (ATP6V1F and ATP6V1B1 and ATP6V1C1 and ATP6V1D and ATP6V1E2 and ATP6V1H and ATP6V1A and ATP6V1G1) or (ATP6V1B1 and ATP6V1D and ATP6V1F and ATP6V1C1 and ATP6V1G2 and ATP6V1E2 and ATP6V1A and ATP6V1H) or (ATP6V1D and ATP6V1B2 and ATP6V1F and ATP6V1C1 and ATP6V1E2 and ATP6V1H and ATP6V1A and ATP6V1G3) or (ATP6V1A and ATP6V1G3 and ATP6V1H and ATP6V1D and ATP6V1E1 and ATP6V1C1 and ATP6V1B2 and ATP6V1F) or (ATP6V1A and ATP6V1H and ATP6V1C2 and ATP6V1G2 and ATP6V1E1 and ATP6V1F and ATP6V1D and ATP6V1B1) or (ATP6V1D and ATP6V1B1 and ATP6V1F and ATP6V1G3 and ATP6V1A and ATP6V1H and ATP6V1C2 and ATP6V1E2) or (ATP6V1G1 and ATP6V1H and ATP6V1A and ATP6V1D and ATP6V1C1 and ATP6V1F and ATP6V1B2 and ATP6V1E1) or (ATP6V1G1 and ATP6V1H and ATP6V1A and ATP6V1B1 and ATP6V1D and ATP6V1F and ATP6V1E1 and ATP6V1C1) or (ATP6V1D and ATP6V1C1 and ATP6V1F and ATP6V1B2 and ATP6V1G3 and ATP6V1A and ATP6V1H and ATP6V1E2) or (ATP6V1G3 and ATP6V1F and ATP6V1E1 and ATP6V1C1 and ATP6V1B1 and ATP6V1D and ATP6V1H and ATP6V1A) or (ATP6V1H and ATP6V1A and ATP6V1F and ATP6V1B2 and ATP6V1G2 and ATP6V1E1 and ATP6V1C1 and ATP6V1D) or (ATP6V1E1 and ATP6V1F and ATP6V1D and ATP6V1B1 and ATP6V1G3 and ATP6V1A and ATP6V1C2 and ATP6V1H) or (ATP6V1C1 and ATP6V1D and ATP6V1B1 and ATP6V1F and ATP6V1A and ATP6V1E2 and ATP6V1G2 and ATP6V1H) or (ATP6V1E1 and ATP6V1F and ATP6V1D and ATP6V1B1 and ATP6V1A and ATP6V1H and ATP6V1G2 and ATP6V1C2) or (ATP6V1C2 and ATP6V1H and ATP6V1A and ATP6V1G3 and ATP6V1F and ATP6V1E1 and ATP6V1B1 and ATP6V1D) or (ATP6V1F and ATP6V1E1 and ATP6V1B1 and ATP6V1C1 and ATP6V1D and ATP6V1H and ATP6V1G2 and ATP6V1A) or (ATP6V1E2 and ATP6V1A and ATP6V1H and ATP6V1B1 and ATP6V1D and ATP6V1G3 and ATP6V1F and ATP6V1C1) or (ATP6V1F and ATP6V1E1 and ATP6V1B1 and ATP6V1D and ATP6V1C1 and ATP6V1H and ATP6V1A and ATP6V1G1) or (ATP6V1B1 and ATP6V1D and ATP6V1F and ATP6V1C1 and ATP6V1E1 and ATP6V1H and ATP6V1G3 and ATP6V1A) or (ATP6V1E1 and ATP6V1B2 and ATP6V1F and ATP6V1D and ATP6V1C1 and ATP6V1A and ATP6V1G2 and ATP6V1H) or (ATP6V1A and ATP6V1H and ATP6V1G2 and ATP6V1C1 and ATP6V1D and ATP6V1E1 and ATP6V1B2 and ATP6V1F) or (ATP6V1C1 and ATP6V1B2 and ATP6V1F and ATP6V1D and ATP6V1A and ATP6V1H and ATP6V1E2 and ATP6V1G1) or (ATP6V1H and ATP6V1A and ATP6V1D and ATP6V1F and ATP6V1G3 and ATP6V1B2 and ATP6V1C1 and ATP6V1E1) or (ATP6V1D and ATP6V1E1 and ATP6V1F and ATP6V1B2 and ATP6V1A and ATP6V1G2 and ATP6V1H and ATP6V1C2) or (ATP6V1H and ATP6V1A and ATP6V1G3 and ATP6V1D and ATP6V1B2 and ATP6V1F and ATP6V1E1 and ATP6V1C1) or (ATP6V1A and ATP6V1H and ATP6V1C2 and ATP6V1E2 and ATP6V1F and ATP6V1B2 and ATP6V1G3 and ATP6V1D) or (ATP6V1H and ATP6V1A and ATP6V1C2 and ATP6V1G2 and ATP6V1E1 and ATP6V1F and ATP6V1D and ATP6V1B1) or (ATP6V1G1 and ATP6V1E2 and ATP6V1H and ATP6V1A and ATP6V1B1 and ATP6V1D and ATP6V1F and ATP6V1C1) or (ATP6V1H and ATP6V1A and ATP6V1G3 and ATP6V1E2 and ATP6V1C2 and ATP6V1F and ATP6V1D and ATP6V1B1) or (ATP6V1B1 and ATP6V1D and ATP6V1F and ATP6V1G2 and ATP6V1C2 and ATP6V1H and ATP6V1E2 and ATP6V1A) or (ATP6V1H and ATP6V1A and ATP6V1G3 and ATP6V1B1 and ATP6V1C1 and ATP6V1D and ATP6V1F and ATP6V1E1) or (ATP6V1H and ATP6V1C2 and ATP6V1A and ATP6V1F and ATP6V1G3 and ATP6V1E1 and ATP6V1B1 and ATP6V1D) or (ATP6V1D and ATP6V1F and ATP6V1B2 and ATP6V1E2 and ATP6V1H and ATP6V1C2 and ATP6V1G3 and ATP6V1A) or (ATP6V1E1 and ATP6V1F and ATP6V1G3 and ATP6V1C1 and ATP6V1D and ATP6V1B1 and ATP6V1A and ATP6V1H) or (ATP6V1D and ATP6V1E1 and ATP6V1C1 and ATP6V1B2 and ATP6V1F and ATP6V1A and ATP6V1H and ATP6V1G2) or (ATP6V1A and ATP6V1E2 and ATP6V1H and ATP6V1G2 and ATP6V1C1 and ATP6V1F and ATP6V1D and ATP6V1B1) or (ATP6V1G3 and ATP6V1F and ATP6V1C1 and ATP6V1B1 and ATP6V1D and ATP6V1H and ATP6V1E2 and ATP6V1A) or (ATP6V1A and ATP6V1H and ATP6V1G1 and ATP6V1E1 and ATP6V1C1 and ATP6V1B2 and ATP6V1F and ATP6V1D) or (ATP6V1E2 and ATP6V1C2 and ATP6V1A and ATP6V1H and ATP6V1G3 and ATP6V1F and ATP6V1B1 and ATP6V1D) or (ATP6V1A and ATP6V1H and ATP6V1C2 and ATP6V1D and ATP6V1G2 and ATP6V1E1 and ATP6V1F and ATP6V1B2) or (ATP6V1A and ATP6V1G2 and ATP6V1E2 and ATP6V1C2 and ATP6V1H and ATP6V1D and ATP6V1B2 and ATP6V1F) or (ATP6V1A and ATP6V1H and ATP6V1G2 and ATP6V1E1 and ATP6V1F and ATP6V1D and ATP6V1C1 and ATP6V1B1) or (ATP6V1A and ATP6V1G3 and ATP6V1C2 and ATP6V1H and ATP6V1E1 and ATP6V1B2 and ATP6V1F and ATP6V1D) or (ATP6V1G2 and ATP6V1B2 and ATP6V1F and ATP6V1C1 and ATP6V1D and ATP6V1A and ATP6V1E2 and ATP6V1H) or (ATP6V1G1 and ATP6V1A and ATP6V1H and ATP6V1D and ATP6V1B1 and ATP6V1E1 and ATP6V1C1 and ATP6V1F) or (ATP6V1F and ATP6V1C1 and ATP6V1E1 and ATP6V1G2 and ATP6V1B1 and ATP6V1D and ATP6V1H and ATP6V1A) or (ATP6V1A and ATP6V1G3 and ATP6V1E2 and ATP6V1H and ATP6V1B2 and ATP6V1F and ATP6V1D and ATP6V1C1) or (ATP6V1B2 and ATP6V1F and ATP6V1C1 and ATP6V1D and ATP6V1E2 and ATP6V1H and ATP6V1A and ATP6V1G1) or (ATP6V1A and ATP6V1G2 and ATP6V1H and ATP6V1E1 and ATP6V1C1 and ATP6V1F and ATP6V1D and ATP6V1B1) or (ATP6V1G1 and ATP6V1A and ATP6V1H and ATP6V1C2 and ATP6V1E2 and ATP6V1D and ATP6V1F and ATP6V1B2) or (ATP6V1C1 and ATP6V1D and ATP6V1B1 and ATP6V1F and ATP6V1G3 and ATP6V1A and ATP6V1H and ATP6V1E2) or (ATP6V1B1 and ATP6V1D and ATP6V1F and ATP6V1E1 and ATP6V1C2 and ATP6V1G3 and ATP6V1H and ATP6V1A) or (ATP6V1G3 and ATP6V1A and ATP6V1H and ATP6V1E2 and ATP6V1C1 and ATP6V1D and ATP6V1B1 and ATP6V1F) or (ATP6V1D and ATP6V1C1 and ATP6V1G3 and ATP6V1B2 and ATP6V1F and ATP6V1E2 and ATP6V1H and ATP6V1A) or (ATP6V1G3 and ATP6V1B2 and ATP6V1F and ATP6V1D and ATP6V1C1 and ATP6V1A and ATP6V1H and ATP6V1E2) or (ATP6V1D and ATP6V1B1 and ATP6V1E1 and ATP6V1C1 and ATP6V1F and ATP6V1A and ATP6V1G3 and ATP6V1H) or (ATP6V1E1 and ATP6V1F and ATP6V1D and ATP6V1B1 and ATP6V1H and ATP6V1A and ATP6V1C2 and ATP6V1G2) or (ATP6V1H and ATP6V1A and ATP6V1D and ATP6V1F and ATP6V1B2 and ATP6V1C1 and ATP6V1G2 and ATP6V1E1) or (ATP6V1F and ATP6V1B2 and ATP6V1D and ATP6V1G3 and ATP6V1A and ATP6V1H and ATP6V1E2 and ATP6V1C2) or (ATP6V1A and ATP6V1H and ATP6V1E2 and ATP6V1G1 and ATP6V1F and ATP6V1B2 and ATP6V1D and ATP6V1C1) or (ATP6V1F and ATP6V1B2 and ATP6V1C1 and ATP6V1G2 and ATP6V1D and ATP6V1H and ATP6V1E2 and ATP6V1A) or (ATP6V1G1 and ATP6V1A and ATP6V1H and ATP6V1C2 and ATP6V1E2 and ATP6V1D and ATP6V1F and ATP6V1B2) or (ATP6V1F and ATP6V1B1 and ATP6V1D and ATP6V1C2 and ATP6V1E2 and ATP6V1H and ATP6V1A and ATP6V1G1) or (ATP6V1G2 and ATP6V1F and ATP6V1D and ATP6V1B1 and ATP6V1A and ATP6V1H and ATP6V1E2 and ATP6V1C2) or (ATP6V1G2 and ATP6V1E1 and ATP6V1B2 and ATP6V1F and ATP6V1D and ATP6V1A and ATP6V1C2 and ATP6V1H) or (ATP6V1B1 and ATP6V1D and ATP6V1F and ATP6V1G1 and ATP6V1E2 and ATP6V1C2 and ATP6V1A and ATP6V1H) or (ATP6V1H and ATP6V1E2 and ATP6V1G3 and ATP6V1A and ATP6V1B1 and ATP6V1D and ATP6V1F and ATP6V1C1) or (ATP6V1G1 and ATP6V1C2 and ATP6V1H and ATP6V1A and ATP6V1B1 and ATP6V1D and ATP6V1F and ATP6V1E1) or (ATP6V1A and ATP6V1C2 and ATP6V1E2 and ATP6V1G2 and ATP6V1H and ATP6V1D and ATP6V1B1 and ATP6V1F) or (ATP6V1F and ATP6V1C1 and ATP6V1B1 and ATP6V1D and ATP6V1E2 and ATP6V1A and ATP6V1H and ATP6V1G1) or (ATP6V1H and ATP6V1A and ATP6V1B2 and ATP6V1G3 and ATP6V1F and ATP6V1E1 and ATP6V1C1 and ATP6V1D) or (ATP6V1B2 and ATP6V1F and ATP6V1D and ATP6V1C2 and ATP6V1G2 and ATP6V1E2 and ATP6V1A and ATP6V1H) or (ATP6V1D and ATP6V1B1 and ATP6V1C1 and ATP6V1F and ATP6V1H and ATP6V1A and ATP6V1E2 and ATP6V1G2) or (ATP6V1F and ATP6V1D and ATP6V1B1 and ATP6V1A and ATP6V1C2 and ATP6V1H and ATP6V1E2 and ATP6V1G1) or (ATP6V1A and ATP6V1G2 and ATP6V1E2 and ATP6V1H and ATP6V1D and ATP6V1B1 and ATP6V1C1 and ATP6V1F) or (ATP6V1D and ATP6V1C1 and ATP6V1G3 and ATP6V1B2 and ATP6V1F and ATP6V1E2 and ATP6V1A and ATP6V1H) or (ATP6V1A and ATP6V1H and ATP6V1G2 and ATP6V1E2 and ATP6V1C1 and ATP6V1F and ATP6V1B2 and ATP6V1D) or (ATP6V1E1 and ATP6V1F and ATP6V1B2 and ATP6V1D and ATP6V1C1 and ATP6V1G3 and ATP6V1A and ATP6V1H) or (ATP6V1H and ATP6V1G3 and ATP6V1A and ATP6V1D and ATP6V1C1 and ATP6V1F and ATP6V1B2 and ATP6V1E1) or (ATP6V1B1 and ATP6V1C1 and ATP6V1D and ATP6V1F and ATP6V1G3 and ATP6V1E1 and ATP6V1H and ATP6V1A) or (ATP6V1E2 and ATP6V1C2 and ATP6V1H and ATP6V1A and ATP6V1D and ATP6V1B2 and ATP6V1F and ATP6V1G2) or (ATP6V1D and ATP6V1C1 and ATP6V1F and ATP6V1B2 and ATP6V1A and ATP6V1H and ATP6V1G2 and ATP6V1E2) or (ATP6V1D and ATP6V1C1 and ATP6V1B1 and ATP6V1F and ATP6V1G1 and ATP6V1A and ATP6V1H and ATP6V1E2) or (ATP6V1A and ATP6V1H and ATP6V1G2 and ATP6V1C1 and ATP6V1E1 and ATP6V1F and ATP6V1D and ATP6V1B1) or (ATP6V1C1 and ATP6V1D and ATP6V1B2 and ATP6V1G3 and ATP6V1F and ATP6V1E1 and ATP6V1A and ATP6V1H) or (ATP6V1E2 and ATP6V1H and ATP6V1A and ATP6V1C1 and ATP6V1D and ATP6V1B2 and ATP6V1F and ATP6V1G2) or (ATP6V1D and ATP6V1C1 and ATP6V1B2 and ATP6V1F and ATP6V1G1 and ATP6V1A and ATP6V1E2 and ATP6V1H) or (ATP6V1G3 and ATP6V1A and ATP6V1H and ATP6V1C2 and ATP6V1D and ATP6V1E1 and ATP6V1F and ATP6V1B2) or (ATP6V1B1 and ATP6V1D and ATP6V1F and ATP6V1C1 and ATP6V1G2 and ATP6V1H and ATP6V1E2 and ATP6V1A) or (ATP6V1H and ATP6V1A and ATP6V1B1 and ATP6V1D and ATP6V1G3 and ATP6V1F and ATP6V1E1 and ATP6V1C1) or (ATP6V1D and ATP6V1B1 and ATP6V1F and ATP6V1A and ATP6V1H and ATP6V1E2 and ATP6V1C2 and ATP6V1G2) or (ATP6V1F and ATP6V1B2 and ATP6V1D and ATP6V1A and ATP6V1G2 and ATP6V1H and ATP6V1E2 and ATP6V1C2) or (ATP6V1H and ATP6V1A and ATP6V1B1 and ATP6V1C1 and ATP6V1D and ATP6V1F and ATP6V1E1 and ATP6V1G2) or (ATP6V1G3 and ATP6V1F and ATP6V1D and ATP6V1B1 and ATP6V1A and ATP6V1C2 and ATP6V1E2 and ATP6V1H) or (ATP6V1H and ATP6V1A and ATP6V1G2 and ATP6V1E2 and ATP6V1D and ATP6V1C1 and ATP6V1B1 and ATP6V1F) or (ATP6V1H and ATP6V1A and ATP6V1G1 and ATP6V1F and ATP6V1E1 and ATP6V1B1 and ATP6V1D and ATP6V1C1) or (ATP6V1E2 and ATP6V1H and ATP6V1A and ATP6V1B1 and ATP6V1D and ATP6V1C1 and ATP6V1F and ATP6V1G2) or (ATP6V1A and ATP6V1H and ATP6V1C2 and ATP6V1D and ATP6V1B1 and ATP6V1E1 and ATP6V1F and ATP6V1G3) or (ATP6V1D and ATP6V1B1 and ATP6V1C1 and ATP6V1E1 and ATP6V1F and ATP6V1G3 and ATP6V1A and ATP6V1H) or (ATP6V1E2 and ATP6V1H and ATP6V1G3 and ATP6V1A and ATP6V1B1 and ATP6V1D and ATP6V1F and ATP6V1C1) or (ATP6V1B2 and ATP6V1F and ATP6V1D and ATP6V1A and ATP6V1C2 and ATP6V1H and ATP6V1E2 and ATP6V1G1) or (ATP6V1A and ATP6V1H and ATP6V1G2 and ATP6V1E1 and ATP6V1F and ATP6V1D and ATP6V1C1 and ATP6V1B1) or (ATP6V1B1 and ATP6V1D and ATP6V1C1 and ATP6V1F and ATP6V1G2 and ATP6V1E1 and ATP6V1H and ATP6V1A) or (ATP6V1H and ATP6V1A and ATP6V1D and ATP6V1F and ATP6V1B2 and ATP6V1C1 and ATP6V1E1 and ATP6V1G2) or (ATP6V1F and ATP6V1B2 and ATP6V1E1 and ATP6V1C1 and ATP6V1D and ATP6V1G3 and ATP6V1A and ATP6V1H)) | -
galactose efflux from lysosome | D-Galactose [compartment l] => alpha-D-galactopyranose [CCO-CYTOSOL] | several | - | - | -
glucuronate transport into lysososme | H+ [CCO-CYTOSOL] + D-glucopyranuronate [CCO-CYTOSOL] <=> D-Glucuronate [compartment l] + H+ [compartment l] | several | - | SLC17A5 | -
H2O transport, lysosomal | H2O [CCO-CYTOSOL] <=> H2O [compartment l] | several | - | - | -
hyaluronan transport, extracellular to lysosome | hyaluronan [CCO-EXTRACELLULAR] => hyaluronan [compartment l] | several | 3.2.1.35 | - | -
mannose efflux from lysosome | D-Mannose [compartment l] => D-mannopyranose [CCO-CYTOSOL] | several | - | - | -
n2m2nmasn transport, extracellular to lysosome | N-Acetyl-beta-D-glucosaminyl-1,2-alpha-D-mannosyl-1,3-(N-acetyl-beta-D-glucosaminyl-1,2-alpha-D-mannosyl-1,6)-(N-acetyl-beta-D-glucosaminyl-1,4)-beta-D-mannosyl-1,4-N-acetyl-beta-D-glucosaminyl-R [CCO-EXTRACELLULAR] => N-Acetyl-beta-D-glucosaminyl-1,2-alpha-D-mannosyl-1,3-(N-acetyl-beta-D-glucosaminyl-1,2-alpha-D-mannosyl-1,6)-(N-acetyl-beta-D-glucosaminyl-1,4)-beta-D-mannosyl-1,4-N-acetyl-beta-D-glucosaminyl-R [compartment l] | several | - | - | -
s2l2n2m2masn transport, extracellular to lysosome | de-Fuc form of PA6 [CCO-EXTRACELLULAR] => de-Fuc form of PA6 [compartment l] | several | - | - | -

Genes: SLC17A5, ATP6V0C, ATP6V0B, ATP6V0D1, ATP6V0A1, ATP6V0E1, ATP6V0A2, TCIRG1, ATP6V0D2, ATP6V0A4, ATP6V1H, ATP6V1E2, ATP6V1A, ATP6V1F, ATP6V1B2, ATP6V1G3, ATP6V1C1, ATP6V1D, ATP6V1E1, ATP6V1G2, ATP6V1B1, ATP6V1G1, ATP6V1C2

Subsystem: Transport, Lysosomal